Enterobacter_aerogenes (ChildrenGutMicrobialGEMs): Pantothenate and CoA biosynthesis
Organism: Klebsiella aerogenes
12 reactions and 11 genes.

1. ATP:pantothenate 4'-phosphotransferase (rxn12510), EC 2.7.1.33
   ATP + PAN ⇌ ADP + 4-phosphopantothenate  (cytosol)
   Genes: kb|g.55.peg.296
   KEGG R03018

2. phosphopantothenate-cysteine ligase (rxn09177), EC 6.3.2.5
   L-Cysteine + CTP + 4-phosphopantothenate → PPi + CMP + (R)-4'-Phosphopantothenoyl-L-cysteine  (cytosol)
   Genes: kb|g.55.peg.414
   KEGG R04231

3. N-[(R)-4'-Phosphopantothenoyl]-L-cysteine carboxy-lyase (rxn02341), EC 4.1.1.36
   H+ + (R)-4'-Phosphopantothenoyl-L-cysteine → CO2 + Phosphopantetheine  (cytosol)
   Genes: (kb|g.55.peg.414) and (kb|g.55.peg.414)
   KEGG R03269

4. ATP:pantetheine-4'-phosphate adenylyltransferase (rxn02175), EC 2.7.7.3
   ATP + Phosphopantetheine ⇌ PPi + Dephospho-CoA  (cytosol)
   Genes: kb|g.55.peg.3
   KEGG R03035

5. ATP:dephospho-CoA 3'-phosphotransferase (rxn00100), EC 2.7.1.24
   ATP + Dephospho-CoA → ADP + CoA  (cytosol)
   Genes: kb|g.55.peg.1648
   KEGG R00130

6. 4 Phosphopantothenate L cysteine ligase (rxn12512), EC 6.3.2.5
   ATP + L-Cysteine + 4-phosphopantothenate → PPi + AMP + (R)-4'-Phosphopantothenoyl-L-cysteine  (cytosol)
   Genes: kb|g.55.peg.414
   KEGG R04230

7. 2,3-Dihydroxy-3-methylbutanoate:NADP+ oxidoreductase (isomerizing) (rxn02186), EC 1.1.1.86
   H+ + NADPH + ALCTT ⇌ NADP + 2,3-Dihydroxy-isovalerate  (cytosol)
   Genes: kb|g.55.peg.555
   KEGG R03051

8. 2,3-Dihydroxy-3-methylbutanoate hydro-lyase (rxn00898), EC 4.2.1.9
   2,3-Dihydroxy-isovalerate → H2O + 3-Methyl-2-oxobutanoate  (cytosol)
   Genes: kb|g.55.peg.966
   KEGG R01209

9. 5,10-Methylenetetrahydrofolate:3-methyl-2-oxobutanoate (rxn00912), EC 2.1.2.11
   H2O + 3-Methyl-2-oxobutanoate + 5-10-Methylenetetrahydrofolate ⇌ Tetrahydrofolate + 2-Dehydropantoate  (cytosol)
   Genes: kb|g.55.peg.1474
   KEGG R01226

10. Pantoate NADP 2 oxidoreductase (rxn01790), EC 1.1.1.169
   NADP + Pantoate ⇌ H+ + NADPH + 2-Dehydropantoate  (cytosol)
   Genes: ((kb|g.55.peg.2179 or kb|g.55.peg.1438)) or ((kb|g.55.peg.555))
   KEGG R02472

11. [Acyl-carrier-protein] 4'-pantetheine-phosphohydrolase (rxn06022), EC 3.1.4.14
   H2O + ACP → Phosphopantetheine + apo-ACP  (cytosol)
   Genes: kb|g.55.peg.1185
   KEGG R01623

12. CoA:apo-[acyl-carrier-protein] pantetheinephosphotransferase (rxn06023), EC 2.7.8.-
   CoA + apo-ACP ⇌ ACP + Adenosine 3-5-bisphosphate  (cytosol)
   Genes: kb|g.55.peg.86
   KEGG R01625

Genes: kb|g.55.peg.1648, kb|g.55.peg.414, kb|g.55.peg.1185, kb|g.55.peg.966, kb|g.55.peg.296, kb|g.55.peg.86, kb|g.55.peg.555, kb|g.55.peg.1474, kb|g.55.peg.3, kb|g.55.peg.2179, kb|g.55.peg.1438